Reactions with no subsystem in an organism or community that the file does not name
Subsystem of ModelinRefCondition_4r5au (SystemsBioinformatics/cbmpy), a genome-scale metabolic model of an organism or community that the file does not name. It holds 47 reactions.

1. BiomassLipid
   0.13211 Digalactosyl-diacylglycerol(n-C16) + 0.009757 Digalactosyl-diacylglycerol(n-C16_1) + 0.00226 Digalactosyl-diacylglycerol(n-C18_0) + 0.002953 Digalactosyl-diacylglycerol(n-C18_1) + 0.002953 Digalactosyl-diacylglycerol(n-C18_1) + 0.033727 Digalactosyl-diacylglycerol(n-C18_2) + 0.073361 Digalactosyl-diacylglycerol(n-C18_3) + 0.000963 Digalactosyl-diacylglycerol(n-C18_3) + 0.00398 Digalactosyl-diacylglycerol(n-C18_4) + 0.192938 1,2-Diacyl-3-beta-D-galactosyl-sn-glycerol (n-C16) + 0.01123 1,2-Diacyl-3-beta-D-galactosyl-sn-glycerol (n-C16_1) + 0.000497 1,2-Diacyl-3-beta-D-galactosyl-sn-glycerol (n-C18_0) + 0.004602 1,2-Diacyl-3-beta-D-galactosyl-sn-glycerol (n-C18_1) + 0.004602 1,2-Diacyl-3-beta-D-galactosyl-sn-glycerol (n-C18_1) + 0.061434 1,2-Diacyl-3-beta-D-galactosyl-sn-glycerol (n-C18_2) + 0.091587 1,2-Diacyl-3-beta-D-galactosyl-sn-glycerol (n-C18_3) + 0.00046 1,2-Diacyl-3-beta-D-galactosyl-sn-glycerol (n-C18_3) + 0.002761 1,2-Diacyl-3-beta-D-galactosyl-sn-glycerol (n-C18_4) + 0.05087 Phosphatidylglycerol (dihexadecanoyl, n-C16_0) + 0.000867 Phosphatidylglycerol (dihexadec-9-enoyl, n-C16_1) + 0.001744 Phosphatidylglycerol (dioctadecanoyl, n-C18_0) + 0.003246 Phosphatidylglycerol (dioctadec-9-enoyl, n-C18_1) + 0.003246 Phosphatidylglycerol (dioctadec-enoyl, n-C18_1) + 0.032967 Phosphatidylglycerol (dioctadec-9-12-dienoyl, n-C18_2) + 6e-06 Phosphatidylglycerol (dioctadec-6-9-12-trienoyl, n-C18_3) + 0.008236 Phosphatidylglycerol (dioctadec-9-12-15-trienoyl, n-C18_3) + 6e-06 Phosphatidylglycerol (dioctadec-6-9-12-15-tetraenoyl, n-C18_4) + 0.151958 Sulfoquinovosyldiacylglycerol (n-C16_0) + 0.017555 Sulfoquinovosyldiacylglycerol (n-C16_1) + 0.003336 Sulfoquinovosyldiacylglycerol (n-C18_0) + 0.01952 Sulfoquinovosyldiacylglycerol (n-C18_1) + 0.01952 Sulfoquinovosyldiacylglycerol (n-C18_1) + 0.051887 Sulfoquinovosyldiacylglycerol (n-C18_2) + 0.001606 Sulfoquinovosyldiacylglycerol (n-C18_3) + 0.002224 Sulfoquinovosyldiacylglycerol (n-C18_3) + 6e-06 Sulfoquinovosyldiacylglycerol (n-C18_4) → Biomass Lipid  (cytosol)

2. BiomassMixo
   4.60008 Biomass Protein [cytosol] + 0.100827 Biomass DNA [cytosol] + 0.530238 Biomass RNA [cytosol] + 0.025228 Biomass Peptidoglycan [periplasm] + 0.025228 Biomass LPS [cytosol] + 0.157195 Biomass Lipid [cytosol] + 0.0684302 Biomass Soluble Pool [cytosol] + 0.232742 Biomass Ion [cytosol] + 0.0109472 Biomass Pigment [cytosol] + 16.8801 ATP [cytosol] + 12.28 H2O [cytosol] → 16.8801 ADP [cytosol] + 16.8801 H+ [cytosol] + 16.8725 Phosphate [cytosol]

3. BiomassHetero
   4.60008 Biomass Protein [cytosol] + 0.100827 Biomass DNA [cytosol] + 0.530238 Biomass RNA [cytosol] + 0.025228 Biomass Peptidoglycan [periplasm] + 0.025228 Biomass LPS [cytosol] + 0.157195 Biomass Lipid [cytosol] + 0.0684302 Biomass Soluble Pool [cytosol] + 0.232742 Biomass Ion [cytosol] + 0.0109472 Biomass Pigment [cytosol] + 17.7001 ATP [cytosol] + 13.1 H2O [cytosol] → 17.7001 ADP [cytosol] + 17.7001 H+ [cytosol] + 17.6925 Phosphate [cytosol]

4. BiomassAuto
   4.60008 Biomass Protein [cytosol] + 0.100827 Biomass DNA [cytosol] + 0.530238 Biomass RNA [cytosol] + 0.025228 Biomass Peptidoglycan [periplasm] + 0.025228 Biomass LPS [cytosol] + 0.157195 Biomass Lipid [cytosol] + 0.0684302 Biomass Soluble Pool [cytosol] + 0.232742 Biomass Ion [cytosol] + 0.0109472 Biomass Pigment [cytosol] + 0.21031 Biomass Glycogen [cytosol] + 31.8401 ATP [cytosol] + 27.24 H2O [cytosol] → 31.8401 ADP [cytosol] + 31.8401 H+ [cytosol] + 31.8325 Phosphate [cytosol]

5. BiomassGlycogen
   Glycogen → Biomass Glycogen  (cytosol)

6. DNA (cytosine-5-)-methyltransferase (DNAMT_syn)
   S-Adenosyl-L-methionine + DNA → H+ + S-Adenosyl-L-homocysteine + DNA 5-methylcytosine  (cytosol)

7. hydroxypyruvate reductase (NADH) (HPYRR2_syn)
   H+ + NADH + Hydroxypyruvate → NAD+ + (R)-Glycerate  (cytosol)

8. aldehyde dehydrogenase (acetaldehyde, NAD) (ALDD2xr)
   NAD+ + H2O + Acetaldehyde ⇌ 2 H+ + NADH + Acetate  (cytosol)

9. ornithine transacetylase reversible (ORNTACr)
   L-Glutamate + N2-Acetyl-L-ornithine ⇌ N-Acetyl-L-glutamate + Ornithine  (cytosol)

10. MNXR6118
   dTDPglucose ⇌ dTDPgalactose  (cytosol)

11. MNXR33817
   CTP + D-Glucose 1-phosphate + H+ → CDPglucose + Diphosphate  (cytosol)

12. acetohydroxy acid isomeroreductase (KARA1i)
   H+ + NADPH + (S)-2-Acetolactate → NADP+ + (R)-2,3-Dihydroxy-3-methylbutanoate  (cytosol)

13. acetyl-CoA carboxylase, reversible reaction (ACCOACr)
   ATP + Acetyl-CoA + Bicarbonate ⇌ ADP + H+ + Malonyl-CoA + Phosphate  (cytosol)

14. BiomassSolubleP
   0.309673 Chlorophyll a + 0.0032588 5-Methyltetrahydrofolate + 0.000782257 Undecaprenyl diphosphate + 0.0985574 Spermidine + 0.0240303 Phylloquinone + 0.00143602 Succinyl-CoA + 0.00326318 5,10-Methylenetetrahydrofolate + 0.0032588 Reduced glutathione + 0.0032588 Heme O + 0.0032588 Heme A + 0.00326362 Protoheme + 0.00326318 FAD + 0.0032588 S-Adenosyl-L-methionine + 0.000652738 NADH + 0.0261098 NAD+ + 0.0048955 NADPH + 0.00163188 NADP+ + 0.00407715 Acetyl-CoA + 0.000456918 Malonyl-CoA + 0.00244775 CoA + 0.00326362 Riboflavin + 0.0032588 Adenosylcobalamin + 0.486189 Putrescine + 0.0032588 10-Formyltetrahydrofolate + 0.00326362 5,6,7,8-Tetrahydrofolate + 0.0032588 chorismate → Biomass Soluble Pool  (cytosol)

15. B-ketotiolase (BKTIO_syn)
   2 Acetyl-CoA → Acetoacetyl-CoA + CoA  (cytosol)

16. thiamine-phosphate kinase (TMPKr)
   ATP + Thiamin monophosphate ⇌ ADP + Thiamine diphosphate  (cytosol)

17. MNXR7081
   5-Guanidino-2-oxopentanoate → 4-Guanidinobutanal + CO2  (cytosol)

18. 1-(5-phosphoribosyl)-5-[(5-phosphoribosylamino)methylideneamino)imidazole-4-carboxamide isomerase (irreversible) (PRMICIi)
   1-(5-Phosphoribosyl)-5-[(5-phosphoribosylamino)methylideneamino]imidazole-4-carboxamide → 5-[(5-phospho-1-deoxyribulos-1-ylamino)methylideneamino]-1-(5-phosphoribosyl)imidazole-4-carboxamide  (cytosol)

19. ferredoxin_thioredoxin reductase (FTR), EC 1.8.7.2
   2 H+ + 2 Reduced ferredoxin + Oxidized thioredoxin → 2 Oxidized ferredoxin + Reduced thioredoxin  (cytosol)

20. 23BDD
   R-Acetoin + NADPH + H+ ⇌ NADP+ + butane-2,3-diol  (cytosol)

21. ketol-acid reductoisomerase (2-Aceto-2-hydroxybutanoate) (KARA2i)
   H+ + NADPH + (S)-2-Aceto-2-hydroxybutanoate → NADP+ + (R)-2,3-Dihydroxy-3-methylpentanoate  (cytosol)

22. MNXR15637
   5,10-Methenyltetrahydrofolate + N1-(5-Phospho-D-ribosyl)glycinamide + H2O → 2 H+ + 5,6,7,8-Tetrahydrofolate + N2-Formyl-N1-(5-phospho-D-ribosyl)glycinamide  (cytosol)

23. MNXR33992
   H2O + L-Glutamate + H+ + 2,3,4,5-Tetrahydrodipicolinate → LL-2,6-Diaminoheptanedioate + 2-Oxoglutarate  (cytosol)

24. ACONT1
   Citrate ⇌ H2O + cis-Aconitate  (cytosol)

25. ACONT2
   cis-Aconitate + H2O ⇌ Isocitrate  (cytosol)

26. shikimate dehydrogenase (SHK3D)
   H+ + NADPH + 3-Dehydroshikimate → NADP+ + Shikimate  (cytosol)

27. Glycolate oxidase (nadh) (GLYCTO_syn)
   NAD+ + Glycolate → H+ + NADH + Glyoxylate  (cytosol)

28. serine-glyoxilate aminotransferase(2) (SPT_syn2)
   L-Alanine + Glyoxylate ⇌ Pyruvate + Glycine  (cytosol)

29. BiomassProtein
   0.0849442 L-Alanine + 0.050423 L-Arginine + 0.0405602 L-Asparagine + 0.050323 L-Aspartate + 0.00996374 L-Cysteine + 0.0556556 L-Glutamine + 0.0605881 L-Glutamate + 0.0738726 Glycine + 0.018619 L-Histidine + 0.0628011 L-Isoleucine + 0.114131 L-Leucine + 0.0418688 L-Lysine + 0.0196255 L-Methionine + 0.040158 L-Phenylalanine + 0.0513274 L-Proline + 0.0580707 L-Serine + 0.0549512 L-Threonine + 0.0154991 L-Tryptophan + 0.0291865 L-Tyrosine + 0.0674315 L-Valine + 4.32 ATP + 4.32 H2O → 4.32 ADP + 4.32 Phosphate + 4.32 H+ + Biomass Protein  (cytosol)

30. L-alanine dehydrogenase (ALAD_syn)
   H+ + NADH + Pyruvate + Ammonium → NAD+ + H2O + L-Alanine  (cytosol)

31. Acetyl-CoA ACP transacylase (ACOATA_syn)
   acyl carrier protein + Acetyl-CoA ⇌ CoA + Acetyl-ACP  (cytosol)

32. Glucose-6-phosphate isomerase (2) (PGI2)
   D-Glucose 6-phosphate ⇌ D-Fructose 6-phosphate  (cytosol)

33. protochlorophyllide oxidoreductase (POR)
   H+ + NADPH + Protochlorophyllide → NADP+ + Chlorophyllide a  (cytosol)

34. BiomassIon
   0.726986 potassium + 0.0488094 Ammonium + 0.0325395 magnesium + 0.0193863 Calcium + 0.0292857 Fe2+ + 0.0292857 Fe3+ + 0.0129242 Cu2+ + 0.0130144 Mn2+ + 0.0130157 Molybdate + 0.0130157 Co2+ + 0.0129242 Zinc + 0.0162712 Sulfate + 0.0162712 Phosphate + 0.0162712 Sodium → Biomass Ion  (cytosol)

35. dihydoorotic acid dehydrogenase (DHORD)
   O2 + (S)-Dihydroorotate ⇌ Hydrogen peroxide + Orotate  (cytosol)

36. threonine-phosphate synthase (THRPS)
   ATP + L-Threonine → ADP + H+ + L-Threonine O-3-phosphate  (cytosol)

37. 3-phosphoshikimate 1-carboxyvinyltransferase, irreversible (PSCVTi)
   Phosphoenolpyruvate + Shikimate 5-phosphate → Phosphate + 5-O-(1-Carboxyvinyl)-3-phosphoshikimate  (cytosol)

38. BiomassDNA
   0.260952 dATP + 0.23825 dCTP + 0.238944 dGTP + 0.261854 dTTP + 3.36 ATP + 3.36 H2O → 3.36 ADP + 3.36 Phosphate + 3.36 H+ + Diphosphate + Biomass DNA  (cytosol)

39. L-Arginine deiminase (ARGD)
   H2O + L-Arginine → Ammonium + L-Citrulline  (cytosol)

40. BiomassRNA
   2.66686 ATP + 0.259035 UTP + 0.234046 CTP + 0.250058 GTP + 2.41 H2O → 2.41 ADP + 2.41 Phosphate + 2.41 H+ + Diphosphate + Biomass RNA  (cytosol)

41. O-Acetyl-L-homoserine acetate-lyase (adding methanethiol) (METACH)
   Hydrogen sulfide + O Acetyl L homoserine → H+ + Acetate + L-Homocysteine  (cytosol)

42. BiomassLPS
   Lipid A Disaccharide → Biomass LPS  (cytosol)

43. 3-hydroxyisobutyrate dehydrogenase (HIBD_syn)
   NAD+ + 3-Hydroxy-2-methylpropanoate → H+ + NADH + (S)-Methylmalonate semialdehyde  (cytosol)

44. BiomassPigment
   0.147453 gamma-Carotene + 0.31261 beta-Carotene + 0.265419 Zeaxanthin + 0.230031 Echinenone + 0.00132253 gamma-Tocopherol + 0.0240463 alpha-Tocopherol + 0.0204399 delta-Tocopherol + 0.00132253 beta-Tocopherol → Biomass Pigment  (cytosol)

45. deoxyadenylate kinase (ADK_syn)
   ATP + dAMP ⇌ ADP + dADP  (cytosol)

46. glyceraldehyde-3-phosphate dehydrogenase (GAPDi)
   NAD+ + Phosphate + Glyceraldehyde 3-phosphate → H+ + NADH + 3-Phospho-D-glyceroyl phosphate  (cytosol)

47. dethiobiotin synthase (DBTSr)
   ATP + CO2 + 7,8-Diaminononanoate ⇌ ADP + 3 H+ + Phosphate + Dethiobiotin  (cytosol)